Propanoate metabolism in an organism or community that the file does not name
Subsystem of Aliivibrio_sp_A2_bc49_testmultiplegenomes (TheMEMOLab/SalmonMicrobialGenomeAtlas_SMGA), a genome-scale metabolic model of an organism or community that the file does not name. It holds 6 reactions and 10 genes.
The model file names no subsystems; reactions are grouped by the subsystem or pathway that their identifiers have in BiGG, VMH, KEGG or MetaCyc, so a group may be only a fragment of its pathway.

- CoA + Propinol adenylate -> H+ + AMP + Propanoyl-CoA in the cytosol. Propionyladenylate CoA propionyltransferase (EC 6.2.1.1, 6.2.1.17), encoded by Aliivibrio_sp._A2_bc49__testmultiplegenomes.RAST.CDS.2620.
- Phosphate + Propanoyl-CoA <-> CoA + Propanoyl phosphate in the cytosol. propanoyl CoA phosphate propanoyltransferase (EC 2.3.1.-, 2.3.1.222, 2.3.1.8), encoded by Aliivibrio_sp._A2_bc49__testmultiplegenomes.RAST.CDS.1542.
- CoA + 2-Oxobutanoate <-> Formate + Propanoyl-CoA in the cytosol. propanoyl CoA formate C propanoyltransferase (EC 2.3.1.-, 2.3.1.54), encoded by Aliivibrio_sp._A2_bc49__testmultiplegenomes.RAST.CDS.3957 or Aliivibrio_sp._A2_bc49__testmultiplegenomes.RAST.CDS.687.
- Dihydroxyacetone phosphate -> Phosphate + Methylglyoxal in the cytosol. glycerone phosphate phosphate lyase methylglyoxal forming (EC 4.2.3.3), encoded by Aliivibrio_sp._A2_bc49__testmultiplegenomes.RAST.CDS.653.
- H+ + NADH + Propanal <-> NAD+ + 1-Propanol in the cytosol. Propane 1 3 diol NAD plus 1 oxidoreductase (EC 1.1.1.1, 1.1.1.202), encoded by Aliivibrio_sp._A2_bc49__testmultiplegenomes.RAST.CDS.4083 or Aliivibrio_sp._A2_bc49__testmultiplegenomes.RAST.CDS.1155 or Aliivibrio_sp._A2_bc49__testmultiplegenomes.RAST.CDS.4080 or Aliivibrio_sp._A2_bc49__testmultiplegenomes.RAST.CDS.1441.
- Methylisocitrate <-> H2O + Cis-2-Methylaconitate in the cytosol. 2S 3R 3 Hydroxybutane 1 2 3 tricarboxylate hydro lyase (EC 4.2.1.99), encoded by Aliivibrio_sp._A2_bc49__testmultiplegenomes.RAST.CDS.118.